Shewanella_baltica_S15_bc12_testmultiplegenomes (TheMEMOLab/SalmonMicrobialGenomeAtlas_SMGA): genome-scale metabolic model of Shewanella baltica
File Shewanella_baltica_S15_bc12_testmultiplegenomes.mat in the GitHub repository TheMEMOLab/SalmonMicrobialGenomeAtlas_SMGA.
Created by DEMETER, Molecular Systems Physiology group

The model has 1324 reactions, 1128 metabolites and 912 genes. Metabolites by compartment: cytosol 1011, extracellular space 117.

Subsystems (reactions, genes):
- Glycerophospholipid metabolism: 153, 30
- Transport, extracellular: 137, 111
- Exchange/demand reaction: 126, 105
- Nucleotide interconversion: 85, 57
- Fatty acid synthesis: 82, 28
- Valine, leucine, and isoleucine metabolism: 36, 31
- Cell wall biosynthesis: 33, 33
- Lipopolysaccharide biosynthesis: 30, 18
- Glycolysis/gluconeogenesis: 27, 26
- Arginine and proline metabolism: 24, 23
- Methionine and cysteine metabolism: 24, 30
- Glycine, serine, alanine, and threonine metabolism: 23, 29
- Folate metabolism: 23, 26
- Fatty acid oxidation: 22, 10
- Ubiquinone and other terpenoid-quinone biosynthesis: 22, 15
- Pyruvate metabolism: 22, 28
- Pentose phosphate pathway: 22, 19
- Reactions with no subsystem: 21, 34
- Pyrimidine synthesis: 20, 9
- Peptide metabolism: 18, 7
- NAD metabolism: 18, 17
- Citric acid cycle: 17, 21
- Vitamin B12 metabolism: 17, 12
- Starch and sucrose metabolism: 15, 10
- Purine synthesis: 15, 13
- Histidine metabolism: 15, 14
- Pyrimidine catabolism: 14, 11
- Phenylalanine metabolism: 14, 20
- Terpenoid backbone biosynthesis: 13, 9
- CoA synthesis: 12, 10
- Lysine metabolism: 11, 6
- Vitamin B6 metabolism: 11, 9
- Purine catabolism: 11, 12
- Alanine and aspartate metabolism: 11, 15
- Vitamin B2 metabolism: 11, 15
- Tryptophan metabolism: 10, 9
- Glutamate metabolism: 10, 21
- Tyrosine metabolism: 9, 12
- Heme synthesis: 9, 11
- Glutathione metabolism: 8, 14
- Aminosugar metabolism: 8, 13
- Thiamine metabolism: 8, 3
- Butanoate metabolism: 7, 8
- Propanoate metabolism: 7, 13
- Glyoxylate and dicarboxylate metabolism: 7, 18
- Urea cycle: 6, 23
- Biotin metabolism: 6, 6
- Cholesterol metabolism: 6, 3
- Galactose metabolism: 6, 9
- Sulfur metabolism: 6, 9
- Pentose and glucuronate interconversions: 5, 5
- Beta-alanine metabolism: 4, 3
- Nucleotide salvage pathway: 4, 4
- Nitrogen metabolism: 4, 2
- Tetrahydrobiopterin metabolism: 4, 3
- Unassigned: 4, 3
- Benzoate degradation: 3, 6
- Oxidative phosphorylation: 3, 3
- Fructose and mannose metabolism: 3, 3
- Inositol phosphate metabolism: 3, 1
- Others: 3, 2
- ROS detoxification: 3, 4
- Ascorbate and aldarate metabolism: 2, 3
- Methane metabolism: 2, 1
- Nucleotide sugar metabolism: 2, 4
- Selenoamino acid metabolism: 2, 2
- Aminobenzoate degradation: 1, 5
- Miscellaneous: 1, 1
- Geraniol degradation: 1, 1
- Biosynthesis of siderophore group nonribosomal peptides: 1, 2
- Histone phosphorylation: 1, 1